Cardiolipin Biosynthesis CL(14:1(9Z)/16:1(9Z)/16:1(9Z)/26:1(9Z)) (SMP0010358, PW011216)

Organism: Saccharomyces cerevisiae
Category: Metabolite Pathway / Metabolic

Description:
The biosynthesis of cardiolipin (CL) begins in the endoplasmic reticulum. Glycerone phosphate interacts with an NADPH resulting in the release of NADP and glycerol 3-phosphate. Glycerol 3-phosphate reacts with glycerol-3-phosphate O-acyltransferase resulting in the release of 1-acyl-sn-glycerol 3-phosphate (lysophosphatidic acid or LysoPA). The resulting compound reacts with an acyl-CoA via lysophosphatidate acyltransferase, resulting in the release of a phosphatidic acid (PA or 1,2-diacyl-sn-glycerol 3-phosphate). Phosphatidic acid is transported to the mitochondrial outer membrane. Once in, it gets transported into the mitochondrial inner membrane. The phosphatidic acid reacts with cytidine triphosphate through a phosphatidate cytidyltransferase resulting in the release of a CDP-diacylglycerol (CDP-DG). The resulting compound reacts with a glycerol 3-phosphate through a CDP-diacylglycerol-glycerol-3-phosphate 3-phosphatidyltransferase resulting in the release of cytidine monophosphate and phosphatidylglycerophosphate (PGP). PGP reacts with phosphatidylglycerophosphatase GEP4 resulting in the release of phosphatidylglycerol (PG). PG reacts with a CDP-DG through a cardiolipin synthase resulting in the release of CL and cytidine monophosphate. Cardiolipin remodelling begins with the removal of an acyl chain to form 1-monolysocardiolipin (1-MLCL) via the lipase Cld1p. This is followed by the enzyme Taz1p transferring an acyl chain from a phospholipid (e.g. phosphatidylcholine) to reform cardiolipin.

Reactions and transport:
1. Hydrogen Ion + Glycerone phosphate + NADPH => NADP + Glycerol 3-phosphate
2. (2E)-Hexadecenoyl-CoA + Glycerol 3-phosphate => Coenzyme A + 1-palmitoylglycerol 3-phosphate; catalysed by Glycerol-3-phosphate O-acyltransferase (GPT2, SCT1)
3. Palmityl-CoA + 1-palmitoylglycerol 3-phosphate => Coenzyme A + PA(14:1(9Z)/16:1(9Z)); catalysed by oleoyl-CoA: lysophosphatidate acyltransferase (LOA1, ALE1, TGL4, SLC1, TGL5)
4. Transport: PA(14:1(9Z)/16:1(9Z)) [Mitochondrial Outer Membrane] => PA(14:1(9Z)/16:1(9Z)) [Inner Membrane]; transporter: Ups1/Mdm35p heterodimer (UPS1, MDM35)
5. Transport: PA(14:1(9Z)/16:1(9Z)) [Endoplasmic Reticulum] => PA(14:1(9Z)/16:1(9Z)) [Mitochondrial Outer Membrane]; transporter: ERMES COMPLEX (MMM1, MDM12, MDM10, MDM34)
6. PA(14:1(9Z)/16:1(9Z)) + Cytidine triphosphate + Hydrogen Ion => CDP-DG(14:1(9Z)/16:1(9Z)) + Pyrophosphate; catalysed by Phosphatidate cytidylyltransferase (CDS1, TAM41); EC 2.7.7.41
7. CDP-DG(14:1(9Z)/16:1(9Z)) + Glycerol 3-phosphate => PGP(14:1(9Z)/16:1(9Z)) + Cytidine monophosphate + Hydrogen Ion; catalysed by CDP-diacylglycerol--glycerol-3-phosphate 3-phosphatidyltransferase (PGS1); EC 2.7.8.5
8. PGP(14:1(9Z)/16:1(9Z)) + Water => PG(14:1(9Z)/16:1(9Z)) + Phosphate; catalysed by Phosphatidylglycerophosphatase GEP4, mitochondrial (GEP4); EC 3.1.3.27
9. PG(14:1(9Z)/16:1(9Z)) + CDP-DG(16:1(9Z)/26:1(9Z)) => Cytidine monophosphate + Hydrogen Ion + CL(14:1(9Z)/16:1(9Z)/16:1(9Z)/26:1(9Z)); catalysed by Cardiolipin synthase (CMP-forming) (CRD1); EC 2.7.8.41
10. CL(14:1(9Z)/16:1(9Z)/16:1(9Z)/26:1(9Z)) => CL(14:1(9Z)/16:1(9Z)/16:1(9Z)/26:1(9Z)) (the change is not specified)
11. CL(14:1(9Z)/16:1(9Z)/16:1(9Z)/26:1(9Z)) => 1-MLCL(0:0/16:0/16:0/16:0); catalysed by lipase Cldp1 (CENPK1137D_3078)
12. 1-MLCL(0:0/16:0/16:0/16:0) => 2-MLCL(16:0/16:0/16:0/0:0)
13. 2-MLCL(16:0/16:0/16:0/0:0) => 2-MLCL(16:0/16:0/16:0/0:0) (the change is not specified)
14. 2-MLCL(16:0/16:0/16:0/0:0) => CL(14:1(9Z)/16:1(9Z)/16:1(9Z)/26:1(9Z)); catalysed by transacylase Taz1p (CENPK1137D_1833)

Proteins:
Glycerol-3-phosphate O-acyltransferase 2 (GPT2, P36148); Glycerol-3-phosphate O-acyltransferase 1 (SCT1, P32784); acyl-CoA:lyso-phospholipid acyltransferase (ALE1, Q08548); Probable 1-acyl-sn-glycerol-3-phosphate acyltransferase (SLC1, P33333); Lipase 4 (TGL4, P36165); Lysophosphatidic acid:oleoyl-CoA acyltransferase 1 (LOA1, Q06508); Lipase 5 (TGL5, Q12043); CDP-diacylglycerol--glycerol-3-phosphate 3-phosphatidyltransferase (PGS1, P25578); Phosphatidate cytidylyltransferase, mitochondrial (TAM41, P53230); Phosphatidylglycerophosphatase GEP4, mitochondrial (GEP4, P38812); Protein UPS1, mitochondrial (UPS1, Q05776); Mitochondrial distribution and morphology protein 34 (MDM34, P53083); Phosphatidate cytidylyltransferase (CDS1, P38221); Mitochondrial distribution and morphology protein 35 (MDM35, O60200); Maintenance of mitochondrial morphology protein 1 (MMM1, P41800); Mitochondrial distribution and morphology protein 10 (MDM10, P18409); Mitochondrial distribution and morphology protein 12 (MDM12, Q92328); Cardiolipin synthase (CMP-forming) (CRD1, Q07560); lipase Cldp1 (CENPK1137D_3078, N1P9W4); transacylase Taz1p (CENPK1137D_1833, N1NWI7)

Metabolites:
(2E)-Hexadecenoyl-CoA; 1-MLCL(0:0/16:0/16:0/16:0); 1-palmitoylglycerol 3-phosphate; 2-MLCL(16:0/16:0/16:0/0:0); CDP-DG(14:1(9Z)/16:1(9Z)); CDP-DG(16:1(9Z)/26:1(9Z)); CL(14:1(9Z)/16:1(9Z)/16:1(9Z)/26:1(9Z)); Coenzyme A; Cytidine monophosphate; Cytidine triphosphate; Glycerol 3-phosphate; Glycerone phosphate; Hydrogen Ion; NADP; NADPH; PA(14:1(9Z)/16:1(9Z)); PG(14:1(9Z)/16:1(9Z)); PGP(14:1(9Z)/16:1(9Z)); Palmityl-CoA; Phosphate; Pyrophosphate; Water

References:
PMID 8196651, PMID 7961476, PMID 15210723, PMID 7476212, PMID 8789261, PMID 9169874, PMID 11544256, PMID 8196765, PMID 24374639, PMID 7608137, PMID 1332308, PMID 8972579, PMID 8203164